Cardiolipin Biosynthesis CL(10:0/15:0/18:0/i-24:0) (SMP0177886, PW179578)

Organism: Homo sapiens
Category: Metabolic

Reactions among these elements
1. Dihydroxyacetone phosphate + NADH => Glycerol 3-phosphate + NAD; catalyst: Glycerol-3-phosphate dehydrogenase [NAD(+)], cytoplasmic (GPD1)
2. Decanoyl-CoA + Glycerol 3-phosphate => Coenzyme A + LysoPA(10:0/0:0); catalyst: Glycerol-3-phosphate acyltransferase (GPAM), glycerol-3-phosphate acyltransferase
3. LysoPA(10:0/0:0) + Pentadecanoyl-CoA => Coenzyme A + PA(10:0/15:0); catalyst: 1-Acyl-sn-glycerol-3-phosphate acyltransferase epsilon

Proteins
Glycerol-3-phosphate dehydrogenase [NAD(+)], cytoplasmic (GPD1, P21695); 1-Acyl-sn-glycerol-3-phosphate acyltransferase epsilon (AGPAT5, Q9NUQ2); Phosphatidate cytidylyltransferase 2 (CDS2, O95674); CDP-diacylglycerol--glycerol-3-phosphate 3-phosphatidyltransferase, mitochondrial (PGS1, Q32NB8); Phosphatidylglycerophosphatase and protein-tyrosine phosphatase 1 (PTPMT1, Q8WUK0); Glycerol-3-phosphate acyltransferase

Genes in the diagram
GPAM

Metabolites
CDP-DG(10:0/15:0); Coenzyme A; Cytidine monophosphate; Cytidine triphosphate; Decanoyl-CoA; Dihydroxyacetone phosphate; Glycerol 3-phosphate; Hydrogen Ion; LysoPA(10:0/0:0); NAD; NADH; PA(10:0/15:0); Pentadecanoyl-CoA; PG(16:0/16:0); PGP(10:0/15:0); Phosphate; Pyrophosphate; Water

Summary
Cardiolipin (CL) is an important component of the inner mitochondrial membrane where it constitutes about 20% of the total lipid composition. It is essential for the optimal function of numerous enzymes that are involved in mitochondrial energy metabolism (Wikipedia). Cardiolipin biosynthesis occurs mainly in the mitochondria, but there also exists an alternative synthesis route for CDP-diacylglycerol that takes place in the endoplasmic reticulum. This second route may supplement this pathway. All membrane-localized enzymes are coloured dark green in the image. First, dihydroxyacetone phosphate (or glycerone phosphate) from glycolysis is used by the cytosolic enzyme glycerol-3-phosphate dehydrogenase [NAD(+)] to synthesize sn-glycerol 3-phosphate. Second, the mitochondrial outer membrane enzyme glycerol-3-phosphate acyltransferase esterifies an acyl-group to the sn-1 position of sn-glycerol 3-phosphate to form 1-acyl-sn-glycerol 3-phosphate (lysophosphatidic acid or LPA). Third, the enzyme 1-acyl-sn-glycerol-3-phosphate acyltransferase converts LPA into phosphatidic acid (PA or 1,2-diacyl-sn-glycerol 3-phosphate) by esterifying an acyl-group to the sn-2 position of the glycerol backbone. PA is then transferred to the inner mitochondrial membrane to continue cardiolipin synthesis. Fourth, magnesium-dependent phosphatidate cytidylyltransferase catalyzes the conversion of PA into CDP-diacylglycerol. Fifth, CDP-diacylglycerol--glycerol-3-phosphate 3-phosphatidyltransferase synthesizes phosphatidylglycerophosphate (PGP). Sixth, phosphatidylglycerophosphatase and protein-tyrosine phosphatase dephosphorylates PGP to form phosphatidylglycerol (PG). Last, cardiolipin synthase catalyzes the synthesis of cardiolipin by transferring a phosphatidyl group from a second CDP-diacylglycerol to PG. It requires a divalent metal cation cofactor.

References
PMID 16678169, PMID 21173190, PMID 22409430, PMID 18238778, PMID 24549054, PMID 7772607, PMID 14702039, PMID 17974005